KBase model GCF_001281115.1: Arginine and proline metabolism
Organism: Arthrobacter sp. 'calajunan'
22 reactions and 24 genes.
The model file names no subsystems; reactions are grouped by the subsystem or pathway that their identifiers have in BiGG, VMH, KEGG or MetaCyc, so a group may be only a fragment of its pathway.

reaction | equation | compartment | EC | gene rule | PMID
D-Proline:oxygen oxidoreductase (deaminating) | O2 + D-Proline → H2O2 + H+ + 1-Pyrroline-2-carboxylate | cytosol | 1.4.3.3 | AFL94_RS09960 | -
N2-Acetyl-L-ornithine:2-oxoglutarate aminotransferase | 2-Oxoglutarate + N-Acetylornithine ⇌ L-Glutamate + 2-Acetamido-5-oxopentanoate | cytosol | 2.6.1.11 | AFL94_RS05395 | -
ATP:L-glutamate 5-phosphotransferase | ATP + L-Glutamate ⇌ ADP + L-Glutamyl 5-phosphate | cytosol | 2.7.2.11 | AFL94_RS09520 | -
L-glutamate-5-semialdehyde:NADP+ 5-oxidoreductase (phosphorylating) | NADPH + H+ + L-Glutamyl 5-phosphate → NADP + Phosphate + L-Glutamate5-semialdehyde | cytosol | 1.2.1.41 | AFL94_RS09515 | -
L-glutamate 5-semialdehyde dehydratase (spontaneous) | L-Glutamate5-semialdehyde → H2O + H+ + 1-Pyrroline-5-carboxylate | cytosol | - | - | -
Proline dehydrogenase | FAD + L-Proline ⇌ FADH2 + 1-Pyrroline-5-carboxylate | cytosol | 1.5.99.8 | AFL94_RS13810 | -
L-Proline:NADP+ 5-oxidoreductase | NADP + L-Proline ⇌ NADPH + 2 H+ + 1-Pyrroline-5-carboxylate | cytosol | 1.5.1.2 | AFL94_RS12710 | -
L-Proline:NAD+ 5-oxidoreductase | NAD + L-Proline ⇌ NADH + 2 H+ + 1-Pyrroline-5-carboxylate | cytosol | 1.5.1.2 | AFL94_RS12710 | -
L-Glutamate 5-semialdehyde:NAD+ oxidoreductase | H2O + NAD + L-Glutamate5-semialdehyde → NADH + L-Glutamate + 2 H+ | cytosol | 1.2.1.88, 1.5.1.12 | AFL94_RS13810 | -
N2-Acetyl-L-ornithine:L-glutamate N-acetyltransferase | L-Glutamate + N-Acetylornithine ⇌ Ornithine + N-Acetyl-L-glutamate | cytosol | 2.3.1.35 | AFL94_RS05385 | -
L-ornithine ammonia-lyase (cyclizing; L-proline-forming) | Ornithine → NH3 + L-Proline | cytosol | 4.3.1.12 | AFL94_RS17510 and AFL94_RS15040 and AFL94_RS01135 | -
N2-Acetyl-L-ornithine amidohydrolase | H2O + N-Acetylornithine ⇌ Acetate + Ornithine | cytosol | 3.5.1.14, 3.5.1.16 | AFL94_RS04755 | -
Carbamoyl-phosphate:L-ornithine carbamoyltransferase | Ornithine + Carbamoylphosphate → Phosphate + H+ + Citrulline | cytosol | 2.1.3.3 | AFL94_RS05400 | -
L-ornithine carboxy-lyase (putrescine-forming) | Ornithine + H+ → CO2 + Putrescine | cytosol | 4.1.1.17 | - | -
ATP:N-acetyl-L-glutamate 5-phosphotransferase | ATP + N-Acetyl-L-glutamate ⇌ ADP + n-acetylglutamyl-phosphate | cytosol | 2.7.2.8 | AFL94_RS05390 | -
N-acetyl-L-glutamate-5-semialdehyde:NADP+ 5-oxidoreductase (phosphrylating) | NADPH + H+ + n-acetylglutamyl-phosphate → NADP + Phosphate + 2-Acetamido-5-oxopentanoate | cytosol | 1.2.1.38 | AFL94_RS05380 | -
cis-4-Hydroxy-D-proline:oxygen oxidoreductase (deaminating) | O2 + cis-4-Hydroxy-D-proline → H2O2 + H+ + 1-Pyrroline-4-hydroxy-2-carboxylate | cytosol | 1.4.3.3 | AFL94_RS09960 | -
trans-4-Hydroxy-L-proline:(acceptor) oxidoreductase | FAD + trans-4-Hydroxy-L-proline ⇌ FADH2 + 3-Hydroxy-L-1-pyrroline-5-carboxylate | cytosol | 1.5.-.- | AFL94_RS13810 | -
4-Aminobutyraldehyde:NAD+ oxidoreductase | H2O + NADP + 4-Aminobutanal → NADPH + 2 H+ + GABA | cytosol | 1.2.1.3 | AFL94_RS15365 and AFL94_RS05665 and AFL94_RS02820 and AFL94_RS13355 and AFL94_RS00665 and AFL94_RS03475 and AFL94_RS00260 | -
4-aminobutanal:NAD+ 1-oxidoreductase | H2O + NAD + 4-Aminobutanal → NADH + 2 H+ + GABA | cytosol | 1.2.1.-, 1.2.1.19, 1.2.1.3 | (AFL94_RS15365 and AFL94_RS05665 and AFL94_RS02820 and AFL94_RS13355 and AFL94_RS00665 and AFL94_RS03475 and AFL94_RS00260) or AFL94_RS13390 | -
Urea-1-carboxylate amidohydrolase | H2O + 3 H+ + Allophanate → 2 CO2 + 2 NH3 | cytosol | 3.5.1.54 | AFL94_RS03075 | -
Agmatine iminohydrolase | H2O + Agmatine → NH3 + N-Carbamoylputrescine | cytosol | 3.5.3.12 | AFL94_RS14935 | -

Genes: AFL94_RS09520, AFL94_RS05385, AFL94_RS17510, AFL94_RS15040, AFL94_RS01135, AFL94_RS13810, AFL94_RS09960, AFL94_RS05395, AFL94_RS05390, AFL94_RS12710, AFL94_RS04755, AFL94_RS15365, AFL94_RS05665, AFL94_RS02820, AFL94_RS13355, AFL94_RS00665, AFL94_RS03475, AFL94_RS00260, AFL94_RS13390, AFL94_RS09515, AFL94_RS05380, AFL94_RS03075, AFL94_RS14935, AFL94_RS05400